EMBL GEMs Erythrobacter litoralis DSM 8509: Butanoate metabolism
Organism: Erythrobacter litoralis DSM 8509
3 reactions and 2 genes.
The model file names no subsystems; reactions are grouped by the subsystem or pathway that their identifiers have in BiGG, VMH, KEGG or MetaCyc, so a group may be only a fragment of its pathway.

reaction | equation | compartment | EC | gene rule | PMID
Acetoin dehydrogenase | NAD+ + R Acetoin → H+ + NADH + Diacetyl | cytosol | 1.1.1.303 | WP_034902043.1 | -
Acetoin dehydrogenase | NADP+ + R Acetoin → H+ + NADPH + Diacetyl | cytosol | - | WP_034902043.1 | -
HCO3 equilibration reaction | CO2 + H2O ⇌ H+ + Bicarbonate | cytosol | 4.2.1.1 | WP_034901552.1 (can also be spontaneous) | -

Genes: WP_034902043.1, WP_034901552.1